Model Exported from COBRA Toolbox (emilpaulitz/PCM): lysine synthesis
Organism: an organism or community that the file does not name
4 reactions and 4 genes.

1. Tetrahydrodipicolinate synthase, EC 4.3.3.7
   Pyruvate + Aspartate 4-semialdehyde => H2O, water + H+, proton + (2S,4S)-4-Hydroxy-2,3,4,5-tetrahydrodipicolinate  (chloroplast)
   Genes: ATBay_0_2G44730
   KEGG R10147

2. DAP aminotransferase, EC 2.6.1.83
   H2O, water + Glutamate + H+, proton + 2,3,4,5-Tetrahydrodipicolinate => alpha-Ketoglutarate, 2-Oxoglutarate + Diaminopimelate  (chloroplast)
   Genes: ATBay_0_4G40700
   KEGG R07613

3. DAP decarboxylase, EC 4.1.1.20
   H+, proton + meso-Diaminopimelate => CO2, carbon dioxide + Lysine  (chloroplast)
   Genes: ATBay_0_3G23510
   KEGG R00451

4. DAP decarboxylase, EC 4.1.1.20
   H+, proton + meso-Diaminopimelate => CO2, carbon dioxide + Lysine  (chloroplast)
   Genes: ATBay_0_5G20050
   KEGG R00451